Bdivergens1802A (maureencarey/paradigm): Nucleotides
Organism: an organism or community that the file does not name
3 reactions and 3 genes.
The model file names no subsystems; reactions are grouped by the subsystem or pathway that their identifiers have in BiGG, VMH, KEGG or MetaCyc, so a group may be only a fragment of its pathway.

reaction | equation | compartment | EC | gene rule | PMID
Sulfate adenylyltransferase | ATP + H+ + Sulfate => Adenosine 5'-phosphosulfate + Diphosphate | cytosol | 2.7.7.4 | Bdiv_012320-t42_1-p1 or Bdiv_030590-t42_1-p1 | -
Nucleoside-diphosphate kinase (ATP dIDP) | ATP + DIDP; 2'-deoxyinosine-5'-diphosphate(3-) => ADP + DITP(4-) | cytosol | 2.7.4.6 | Bdiv_038180c-t42_1-p1 | -
Dinucleosidetriphosphatase | P1,P3-Bis(5'-adenosyl) triphosphate + H2O => ADP + AMP + 2 H+ | cytosol | 3.6.1.29 | - | -